B_fragilis_NCTC9343 (cumbof/muODE): L-leucine biosynthesis
Organism: an organism or community that the file does not name
11 reactions and 6 genes.

1. (2R,3S)-3-methylmalate:NAD+ oxidoreductase (rxn00735_c0), EC 1.1.1.85
   NAD + D-erythro-3-Methylmalate -> CO2 + NADH + 2-Oxobutyrate  (cytosol)
   Genes: NC_003228_3_3200

2. L-Leucine:2-oxoglutarate aminotransferase (rxn00806_c0), EC 2.6.1.42
   2-Oxoglutarate + L-Leucine <-> L-Glutamate + 4MOP  (cytosol)
   Genes: NC_003228_3_3707

3. L-Valine:2-oxoglutarate aminotransferase (rxn00903_c0), EC 2.6.1.42
   2-Oxoglutarate + L-Valine <-> L-Glutamate + 3-Methyl-2-oxobutanoate  (cytosol)
   Genes: NC_003228_3_3707

4. L-Isoleucine:2-oxoglutarate aminotransferase (rxn01575_c0), EC 2.6.1.42
   2-Oxoglutarate + L-Isoleucine <-> L-Glutamate + 3MOP  (cytosol)
   Genes: NC_003228_3_3707

5. acetyl-CoA:3-methyl-2-oxobutanoate C-acetyltransferase (thioester-hydrolysing, carboxymethyl-forming) (rxn00902_c0), EC 2.3.3.13
   H2O + Acetyl-CoA + 3-Methyl-2-oxobutanoate -> H+ + CoA + 2-Isopropylmalate  (cytosol)
   Genes: NC_003228_3_3201 or NC_003228_3_3205

6. 2-Isopropylmalate hydro-lyase (rxn02789_c0), EC 4.2.1.33
   2-Isopropylmalate <-> H2O + 2-Isopropylmaleate  (cytosol)
   Genes: NC_003228_3_3202 and NC_003228_3_3204

7. 3-Isopropylmalate hydro-lyase (rxn02811_c0), EC 4.2.1.33
   3-Isopropylmalate <-> H2O + 2-Isopropylmaleate  (cytosol)
   Genes: NC_003228_3_3202 and NC_003228_3_3204

8. 3-isopropylmalate dehydratase (rxn12193_c0), EC 4.2.1.33
   2-Isopropylmalate <-> 3-Isopropylmalate  (cytosol)
   Genes: NC_003228_3_3202 and NC_003228_3_3204

9. 3-Isopropylmalate:NAD+ oxidoreductase (rxn03062_c0), EC 1.1.1.85
   NAD + 3-Isopropylmalate <-> H+ + NADH + 2-isopropyl-3-oxosuccinate  (cytosol)
   Genes: NC_003228_3_3200

10. 2-Oxo-4-methyl-3-carboxypentanoate decarboxylation (rxn01208_c0), EC 1.1.1.85
   H+ + 2-isopropyl-3-oxosuccinate -> CO2 + 4MOP  (cytosol)

11. 3-isopropylmalate dehydrogenase (rxn11245_c0), EC 1.1.1.85
   NAD + 3-Isopropylmalate -> CO2 + NADH + 4MOP  (cytosol)
   Genes: NC_003228_3_3200